One subsystem of KBase model GCF_000012485.1, a genome-scale metabolic model of Pelodictyon luteolum DSM 273: 15 reactions and 16 genes.
The model file names no subsystems; reactions are grouped by the subsystem or pathway that their identifiers have in BiGG, VMH, KEGG or MetaCyc, so a group may be only a fragment of its pathway.

1. D-Glyceraldehyde-3-phosphate:NAD+ oxidoreductase(phosphorylating), EC 1.2.1.12, 1.2.1.59
   NAD + Phosphate + Glyceraldehyde3-phosphate <-> NADH + H+ + 1,3-Bisphospho-D-glycerate  (cytosol)
   Genes: PLUT_RS07695

2. ATP:3-phospho-D-glycerate 1-phosphotransferase, EC 2.7.2.3
   ATP + 3-Phosphoglycerate <-> ADP + 1,3-Bisphospho-D-glycerate  (cytosol)
   Genes: PLUT_RS10965

3. GTP:oxaloacetate carboxy-lyase (adding GTP;phosphoenolpyruvate-forming), EC 4.1.1.32
   Oxaloacetate + GTP -> CO2 + GDP + Phosphoenolpyruvate  (cytosol)
   Genes: PLUT_RS00120

4. 2-phospho-D-glycerate hydro-lyase (phosphoenolpyruvate-forming), EC 4.2.1.11
   2-Phospho-D-glycerate <-> H2O + Phosphoenolpyruvate  (cytosol)
   Genes: PLUT_RS10200

5. D-glyceraldehyde-3-phosphate aldose-ketose-isomerase, EC 5.3.1.1
   Glyceraldehyde3-phosphate <-> Glycerone-phosphate  (cytosol)
   Genes: PLUT_RS07585

6. glycogen synthase (ADPGlc), EC 2.4.1.21
   ADPglucose + glycogen(n-1) <-> ADP + Glycogen  (cytosol)
   Genes: PLUT_RS01155

7. ATP:beta-D-glucose 6-phosphotransferase, EC 2.7.1.1, 2.7.1.2
   ATP + beta-D-Glucose <-> ADP + H+ + beta-D-Glucose 6-phosphate  (cytosol)
   Genes: PLUT_RS01180

8. beta-D-Glucose 6-phosphate ketol-isomerase, EC 5.3.1.9
   beta-D-Glucose 6-phosphate <-> D-fructose-6-phosphate  (cytosol)
   Genes: PLUT_RS06050

9. alpha-D-Glucose 6-phosphate ketol-isomerase, EC 5.1.3.15, 5.3.1.9
   D-glucose-6-phosphate <-> beta-D-Glucose 6-phosphate  (cytosol)
   Genes: PLUT_RS06050

10. 2-Phospho-D-glycerate 2,3-phosphomutase, EC 5.4.2.1, 5.4.2.11, 5.4.2.12
   2-Phospho-D-glycerate <-> 3-Phosphoglycerate  (cytosol)
   Genes: PLUT_RS02590

11. Ethanol:NAD+ oxidoreductase, EC 1.1.1.1, 1.1.1.71
   NAD + Ethanol <-> NADH + H+ + Acetaldehyde  (cytosol)
   Genes: PLUT_RS05105

12. Acetaldehyde:NAD+ oxidoreductase, EC 1.2.1.3, 1.2.1.5
   H2O + NAD + Acetaldehyde -> NADH + Acetate + 2 H+  (cytosol)
   Genes: PLUT_RS01555

13. Acetate:CoA ligase (AMP-forming), EC 6.2.1.1
   ATP + CoA + Acetate <-> PPi + AMP + Acetyl-CoA + H+  (cytosol)
   Genes: PLUT_RS06690 and PLUT_RS08465

14. pyruvate:thiamin diphosphate acetaldehydetransferase (decarboxylating), EC 1.2.4.1, 2.2.1.6, 4.1.1.1
   Pyruvate + TPP + H+ -> CO2 + 2-Hydroxyethyl-ThPP  (cytosol)
   Genes: PLUT_RS03150 and PLUT_RS03180

15. alpha-D-Glucose 1-phosphate 1,6-phosphomutase, EC 5.4.2.2, 5.4.2.5
   Glucose-1-phosphate <-> D-glucose-6-phosphate  (cytosol)
   Genes: PLUT_RS08985

Genes: PLUT_RS07695, PLUT_RS01555, PLUT_RS00120, PLUT_RS06050, PLUT_RS07585, PLUT_RS01155, PLUT_RS01180, PLUT_RS10965, PLUT_RS02590, PLUT_RS05105, PLUT_RS03150, PLUT_RS03180, PLUT_RS10200, PLUT_RS06690, PLUT_RS08465, PLUT_RS08985

Subsystem: Glycolysis / Gluconeogenesis